One subsystem of BH (cumbof/muODE), a genome-scale metabolic model of an organism or community that the file does not name: 13 reactions and 8 genes.

reaction | equation | compartment | EC | gene rule | PMID
5,6,7,8-Tetrahydrofolate:NAD+ oxidoreductase | NAD + Tetrahydrofolate <=> H+ + NADH + Dihydrofolate | cytosol | 1.5.1.3 | CP136423_1_1256 | -
5,6,7,8-Tetrahydrofolate:NADP+ oxidoreductase | NADP + Tetrahydrofolate <=> H+ + NADPH + Dihydrofolate | cytosol | 1.5.1.3 | CP136423_1_1256 | -
Dihydrofolate:NAD+ oxidoreductase | NAD + Dihydrofolate <=> H+ + NADH + Folate | cytosol | 1.5.1.3 | CP136423_1_1256 | -
Dihydrofolate:NADP+ oxidoreductase | H+ + NADPH + Folate => NADP + Dihydrofolate | cytosol | 1.5.1.3 | CP136423_1_1256 | -
5,6,7,8-tetrahydrofolate:NADP+ oxidoreductase | 2 H+ + 2 NADPH + Folate => 2 NADP + Tetrahydrofolate | cytosol | 1.5.1.3 | CP136423_1_1256 | -
5,10-Methylenetetrahydrofolate:glycine hydroxymethyltransferase | H2O + Glycine + 5-10-Methylenetetrahydrofolate <=> L-Serine + Tetrahydrofolate | cytosol | 2.1.2.1 | CP136423_1_3047 or CP136423_1_74 or CP136423_1_867 or CP136423_1_965 | -
5,10-methylenetetrahydromethanopterin:glycine hydroxymethyltransferase | L-Serine + H4MPT => H2O + Glycine + 5,10-Methylenetetrahydromethanopterin | cytosol | 2.1.2.1 | CP136423_1_3047 or CP136423_1_74 or CP136423_1_867 or CP136423_1_965 | - Closed in the default model.
glycine synthase | NAD + Glycine + Tetrahydrofolate => CO2 + NH3 + NADH + 5-10-Methylenetetrahydrofolate | cytosol | 1.4.4.2 | CP136423_1_680 | -
5,10-methylenetetrahydrofolate:NADP+ oxidoreductase | NADP + 5-10-Methylenetetrahydrofolate <=> NADPH + 5-10-Methenyltetrahydrofolate | cytosol | 1.5.1.5 | CP136423_1_1516 | -
5,10-Methenyltetrahydrofolate 5-hydrolase(decyclizing) | H2O + 5-10-Methenyltetrahydrofolate <=> H+ + 10-Formyltetrahydrofolate | cytosol | 3.5.4.9 | CP136423_1_1516 | -
5,10-Methylenetetrahydrofolate:dUMP C-methyltransferase | 5-10-Methylenetetrahydrofolate + dUMP => Dihydrofolate + dTMP | cytosol | 2.1.1.45 | CP136423_1_1255 | -
TMDSf | 5-10-Methylenetetrahydrofolate + dUMP + FMNH2 <=> H+ + FMN + Tetrahydrofolate + dTMP | cytosol | 2.1.1.45 | CP136423_1_1255 | -
5,6,7,8-Tetrahydrofolate:NAD+ oxidoreductase | 2 H+ + 2 NADH + Folate => 2 NAD + Tetrahydrofolate | cytosol | 1.5.1.3 | CP136423_1_1256 | -

Genes: CP136423_1_1256, CP136423_1_3047, CP136423_1_74, CP136423_1_867, CP136423_1_965, CP136423_1_1516, CP136423_1_680, CP136423_1_1255

Subsystem: N10-formyl-tetrahydrofolate biosynthesis